mbry_add_from_modelseed_3_2 (xinlia/BuildGEM): Glyoxylate and dicarboxylate metabolism
Organism: Methylocystis bryophila
17 reactions.
The model file names no subsystems; reactions are grouped by the subsystem or pathway that their identifiers have in BiGG, VMH, KEGG or MetaCyc, so a group may be only a fragment of its pathway.

reaction | equation | compartment | EC | gene rule | PMID
rxn01135_c0: Oxalate:CoA ligase (AMP-forming) | Oxalate + ATP + CoA → Oxalyl-CoA + PPi + AMP + H+ | cytosol | 6.2.1.8 | - | -
rxn00373_c0: Oxalate carboxy-lyase | H+ + Oxalate → Formate + CO2 | cytosol | 4.1.1.2 | - | -
rxn00371_c0: Formate:NAD+ oxidoreductase | NAD + Formate ⇌ NADH + CO2 | cytosol | 1.17.1.9, 1.2.1.2 | - | -
rxn00934_c0: (S)-Malate:CoA ligase (ADP-forming) | ATP + CoA + L-Malate → ADP + Phosphate + Malyl-CoA | cytosol | 6.2.1.9 | - | -
rxn00331_c0: (3S)-3-carboxy-3-hydroxypropanoyl-CoA glyoxylate-lyase (acetyl-CoA-forming) | Malyl-CoA ⇌ Acetyl-CoA + Glyoxalate | cytosol | 4.1.3.24 | - | -
rxn00512_c0: Glycolate:NAD+ oxidoreductase | NAD + Glycolate ⇌ NADH + Glyoxalate + H+ | cytosol | 1.1.1.26, 1.1.1.29, 1.1.99.14 | - | -
rxn00682_c0: L-erythro-3-Methylmalyl-CoA glyoxylate-lyase (propanoyl-CoA-forming) | Glyoxalate + Propionyl-CoA → L-erythro-3-Methylmalyl-CoA | cytosol | 4.1.3.24 | - | -
rxn03440_c0: rxn03440 | L-erythro-3-Methylmalyl-CoA → H2O + Mesaconyl-CoA | cytosol | 4.2.1.148 | - | -
rxn00980_c0: 2-Phosphoglycolate phosphohydrolase | 2-Phosphoglycolate + H2O → Phosphate + Glycolate | cytosol | 3.1.3.18 | - | -
rxn05851_c0: Glycolate:(acceptor) 2-oxidoreductase | Glycolate + A → Glyoxalate + AH2 | cytosol | 1.1.99.14 | - | -
rxn01453_c0: (R)-3-Hydroxybutanoyl-CoA:NADP+ oxidoreductase | NADP + (R)-3-Hydroxybutanoyl-CoA → NADPH + H+ + Acetoacetyl-CoA | cytosol | 1.1.1.36 | - | -
rxn02168_c0: (3R)-3-Hydroxybutanoyl-CoA hydro-lyase | (R)-3-Hydroxybutanoyl-CoA → H2O + Crotonyl-CoA | cytosol | 4.2.1.55 | - | -
rxn16150_c0: ethylmalonyl-CoA:NADP+ oxidoreductase (decarboxylating) | Ethylmalonyl-CoA + NADP → NADPH + CO2 + Crotonyl-CoA | cytosol | 1.3.1.85 | - | -
rxn00908_c0: glycine synthase | NAD + Glycine + Tetrahydrofolate → NADH + CO2 + NH3 + 5-10-Methylenetetrahydrofolate | cytosol | 1.4.4.2, 1.8.1.4, 2.1.2.10 | - | -
rxn16825_c0: (2S)-ethylmalonyl-CoA epimerase | Ethylmalonyl-CoA → (2R)-ethylmalonyl-CoA | cytosol | 5.1.99.1 | - | -
rxn16151_c0: (2R)-ethylmalonyl-CoA CoA-carbonylmutase | (2R)-ethylmalonyl-CoA → (2S)-Methylsuccinyl-CoA | cytosol | 5.4.99.63 | - | -
rxn16152_c0: methylsuccinyl-CoA:acceptor 2,3-oxidoreductase | A + (2S)-Methylsuccinyl-CoA → Mesaconyl-CoA + AH2 | cytosol | - | - | -